Path2Models BMID000000141777: One carbon pool by folate
Organism: Rhizobium sp. (strain NGR234)
26 reactions and 37 genes.
The model assigns no subsystems; reactions are grouped by the KEGG pathway of their KEGG reaction, so a group may be only a fragment of its pathway. Arrows are two-way because the pipeline did not curate directions.

reaction | equation | compartment | EC | gene rule | PMID
5,10-Methylenetetrahydrofolate:dUMP C-methyltransferase | (6R)-5,10-methylenetetrahydrofolate + dUMP <-> dTMP + dihydrofolate(2-) | intracellular | 2.1.1.45 | NGR_c20540 or MetaCyc_GBYN_2049_MONOMER | -
5,6,7,8-tetrahydrofolate:NAD+ oxidoreductase | H(+) + NADH(2-) + dihydrofolate(2-) <-> (6S)-5,6,7,8-tetrahydrofolate + NAD(+) | intracellular | 1.5.1.3 | NGR_c20290 | -
dihydrofolate:NAD+ oxidoreductase | H(+) + NADH(2-) + folate <-> dihydrofolate(2-) + NAD(+) | intracellular | 1.5.1.3 | NGR_c20290 | -
5,6,7,8-tetrahydrofolate:NADP+ oxidoreductase | H(+) + dihydrofolate(2-) + NADPH <-> NADP(+) + (6S)-5,6,7,8-tetrahydrofolate | intracellular | 1.5.1.3 | NGR_c20290 or MetaCyc_GBYN_2024_MONOMER | -
dihydrofolate:NADP+ oxidoreductase | H(+) + NADPH + folate <-> dihydrofolate(2-) + NADP(+) | intracellular | 1.5.1.3 | NGR_c20290 | -
5-methyltetrahydrofolate:NADP+ oxidoreductase | H(+) + (6R)-5,10-methylenetetrahydrofolate + NADPH <-> 5-methyltetrahydrofolate(2-) + NADP(+) | intracellular | 1.5.1.20, 1.7.99.5 | NGR_c21310 | -
5-Methyltetrahydrofolate:L-homocysteine S-methyltransferase | L-methionine zwitterion + (6S)-5,6,7,8-tetrahydrofolate <-> homocysteine zwitterion + 5-methyltetrahydrofolate(2-) | intracellular | 2.1.1.13, 2.1.1.14 | NGR_c18290 or NGR_c18460 or NGR_c30540 or MetaCyc_GBYN_4042_MONOMER or MetaCyc_GBYN_1824_MONOMER or MetaCyc_GBYN_3042_MONOMER | -
5-methyltetrahydrofolate:NAD+ oxidoreductase | H(+) + NADH(2-) + (6R)-5,10-methylenetetrahydrofolate <-> 5-methyltetrahydrofolate(2-) + NAD(+) | intracellular | 1.5.1.20 | NGR_c21310 or MetaCyc_GBYN_1840_MONOMER or MetaCyc_GBYN_2126_MONOMER | -
5-methyltetrahydrofolate:ferredoxin oxidoreductase | 2 H(+) + 2 reduced ferredoxin + (6R)-5,10-methylenetetrahydrofolate <-> 2 oxidized ferredoxin + 5-methyltetrahydrofolate(2-) | intracellular | 1.5.7.1 | NGR_c21310 or MetaCyc_GBYN_1840_MONOMER or MetaCyc_GBYN_2126_MONOMER | -
Trimethylsulfonium:tetrahydrofolate N-methyltransferase | H(+) + 5-methyltetrahydrofolate(2-) + dimethyl sulfide <-> trimethylsulfonium + (6S)-5,6,7,8-tetrahydrofolate | intracellular | 2.1.1.19 | - | -
10-Formyltetrahydrofolate:5'-phosphoribosylglycinamide formyltransferase | H(+) + N(2)-formyl-N(1)-(5-phospho-D-ribosyl)glycinamide(2-) + (6S)-5,6,7,8-tetrahydrofolate <-> 10-formyltetrahydrofolate(2-) + N(1)-(5-phospho-D-ribosyl)glycinamide(1-) | intracellular | 2.1.2.2 | NGR_c09320 or NGR_c23560 or NGR_c33280 or MetaCyc_GBYN_930_MONOMER | -
10-Formyltetrahydrofolate:5'-phosphoribosyl-5-amino-4-imidazolecarboxamide formyltransferase | 10-formyltetrahydrofolate(2-) + 5-amino-1-(5-phospho-D-ribosyl)imidazole-4-carboxamide(2-) <-> 5-formamido-1-(5-phospho-D-ribosyl)imidazole-4-carboxamide(2-) + (6S)-5,6,7,8-tetrahydrofolate | intracellular | 2.1.2.3 | NGR_c33280 or NGR_c09320 or NGR_c23560 or MetaCyc_GBYN_3312_MONOMER | -
5,10-Methylenetetrahydrofolate:glycine hydroxymethyltransferase | (6R)-5,10-methylenetetrahydrofolate + H2O + glycine <-> L-serine + (6S)-5,6,7,8-tetrahydrofolate | intracellular | 2.1.2.1 | NGR_c09570 or MetaCyc_GBYN_955_MONOMER | -
10-Formyltetrahydrofolate amidohydrolase | H2O + 10-formyltetrahydrofolate(2-) <-> H(+) + formate + (6S)-5,6,7,8-tetrahydrofolate | intracellular | 3.5.1.10 | NGR_b16610 or NGR_b17070 or NGR_c14420 or NGR_c29940 or MetaCyc_GBYN_1439_MONOMER or MetaCyc_GBYN_2983_MONOMER or MetaCyc_GBYN_5354_MONOMER or MetaCyc_GBYN_5400_MONOMER | -
Formate:tetrahydrofolate ligase (ADP-forming) | ATP + formate + (6S)-5,6,7,8-tetrahydrofolate <-> 10-formyltetrahydrofolate(2-) + ADP + phosphate | intracellular | 3.5.4.9, 6.3.4.3 | NGR_c23560 or NGR_c09320 or NGR_c33280 or MetaCyc_GBYN_2349_MONOMER | -
5,10-Methenyltetrahydrofolate 5-hydrolase (decyclizing) | H2O + (6R)-5,10-methenyltetrahydrofolate <-> H(+) + 10-formyltetrahydrofolate(2-) | intracellular | 3.5.4.9, 6.3.4.3 | NGR_b16620 or NGR_c03080 or MetaCyc_GBYN_5355_MONOMER | -
10-Formyltetrahydrofolate:L-methionyl-tRNA N-formyltransferase | (6S)-5,6,7,8-tetrahydrofolate + N-formylmethionyl-tRNA(fMet) <-> 10-formyltetrahydrofolate(2-) + Met-tRNA(Met) | intracellular | 2.1.2.9 | NGR_b12060 or NGR_c00580 | -
R04326 | H2O + N(1)-(5-phospho-D-ribosyl)glycinamide(1-) + (6R)-5,10-methenyltetrahydrofolate <-> 2 H(+) + N(2)-formyl-N(1)-(5-phospho-D-ribosyl)glycinamide(2-) + (6S)-5,6,7,8-tetrahydrofolate | intracellular | 2.1.2.2 | NGR_c09320 | -
5,6,7,8-tetrahydrofolate:NAD+ oxidoreductase | 2 H(+) + 2 NADH(2-) + folate <-> (6S)-5,6,7,8-tetrahydrofolate + 2 NAD(+) | intracellular | 1.5.1.3 | NGR_c20290 | -
5,10-methylenetetrahydrofolate:NAD+ oxidoreductase | (6R)-5,10-methylenetetrahydrofolate + NAD(+) <-> NADH(2-) + (6R)-5,10-methenyltetrahydrofolate | intracellular | 1.5.1.15, 1.5.1.5 | NGR_b16620 or NGR_c03080 or MetaCyc_GBYN_5355_MONOMER | -
5,10-methylenetetrahydrofolate:NADP+ oxidoreductase | (6R)-5,10-methylenetetrahydrofolate + NADP(+) <-> (6R)-5,10-methenyltetrahydrofolate + NADPH | intracellular | 1.5.1.5 | NGR_b16620 or NGR_c03080 or MetaCyc_GBYN_5355_MONOMER or MetaCyc_GBYN_307_MONOMER | -
5-Formyltetrahydrofolate cyclo-ligase (ADP-forming) | H(+) + ATP + 5-Formyltetrahydrofolate <-> H(+) + (6R)-5,10-methenyltetrahydrofolate + ADP + phosphate | intracellular | 6.3.3.2 | NGR_c28000 | -
5,6,7,8-tetrahydrofolate:NADP+ oxidoreductase | 2 H(+) + 2 NADPH + folate <-> 2 NADP(+) + (6S)-5,6,7,8-tetrahydrofolate | intracellular | 1.5.1.3 | NGR_c20290 | -
5-Formiminotetrahydrofolate:L-glutamate N-formiminotransferase | L-glutamate + 5-formimidoyltetrahydrofolate(2-) <-> N-formimidoyl-L-glutamate(1-) + (6S)-5,6,7,8-tetrahydrofolate | intracellular | 2.1.2.5, 4.3.1.4 | NGR_b13250 | -
5,10-Methylenetetrahydrofolate:D-alanine 2-hydroxymethyltransferase | D-alanine zwitterion + (6R)-5,10-methylenetetrahydrofolate + H2O <-> 2-methylserine zwitterion + (6S)-5,6,7,8-tetrahydrofolate | intracellular | 2.1.2.7 | NGR_c09570 | -
S-aminomethyldihydrolipoylprotein:(6S)-tetrahydrofolate aminomethyltransferase (ammonia-forming) | NH4(+) + dihydrolipoylprotein + (6R)-5,10-methylenetetrahydrofolate <-> (6S)-5,6,7,8-tetrahydrofolate + S(8)-aminomethyldihydrolipoylprotein | intracellular | 2.1.2.10 | NGR_c09570 | -